AGORA2 Ralstonia pickettii NBRC 102503: Heme synthesis
Organism: Ralstonia pickettii NBRC 102503
9 reactions and 8 genes.

1. Ferrochelatase, Cytosol
   Fe2+ + Protoporphyrin => 2 H+ + Protoheme  (cytosol)
   Genes: RP3_RS09890

2. Heme O synthase, EC 2.5.1.-
   Farnesyl diphosphate + H2O + Protoheme => Heme O + Diphosphate  (cytosol)
   Genes: RP3_RS16905

3. glutamate-1-semialdehyde aminotransferase, EC 5.4.3.8
   L-Glutamate 1-semialdehyde <=> 5-Amino-4-oxopentanoate  (cytosol)
   Genes: RP3_RS02090

4. Porphobilinogen Synthase, EC 4.2.1.24
   2 5-Amino-4-oxopentanoate => 2 H2O + H+ + Porphobilinogen  (cytosol)
   Genes: RP3_RS13575

5. Hydroxymethylbilane Synthase, EC 2.5.1.61, 4.3.1.8
   H2O + 4 Porphobilinogen => Hydroxymethylbilane + 4 Ammonium  (cytosol)
   Genes: RP3_RS18830

6. Uroporphyrinogen-Iii Synthase, EC 4.2.1.75
   Hydroxymethylbilane => H2O + Uroporphyrinogen III  (cytosol)
   Genes: RP3_RS18825

7. Uroporphyrinogen Decarboxylase (Uroporphyrinogen Iii), EC 4.1.1.37
   4 H+ + Uroporphyrinogen III => 4 CO2 + Coproporphyrinogen III  (cytosol)
   Genes: RP3_RS17395

8. Coproporphyrinogen Oxidase (O2 Required), EC 1.3.3.3
   Coproporphyrinogen III + 2 H+ + O2 => 2 CO2 + 2 H2O + Protoporphyrinogen IX  (cytosol)
   Genes: RP3_RS10930

9. uroporphyrinogen decarboxylase (uroporphyrinogen I), EC 4.1.1.37
   UroporphyrinogenI + 4 H+ => 4 CO2 + Coproporphyrinogen I  (cytosol)
   Genes: RP3_RS17395

Genes: RP3_RS10930, RP3_RS09890, RP3_RS02090, RP3_RS16905, RP3_RS18830, RP3_RS13575, RP3_RS18825, RP3_RS17395